A KEGG organism pathway
Organism: Acetobacterium woodii (Prokaryotes > Bacteria > Clostridia > Acetobacterium) (part 3 of 6)
The steps and any description are KEGG's general ones. This genome's genes are matched to them by orthology.

[Reaction sequence 35 (genes listed for only part of it)]
Step 9: From the product of step 7: D-Erythrose 4-phosphate + D-Fructose 6-phosphate <=> Sedoheptulose 7-phosphate + D-Glyceraldehyde 3-phosphate. Reaction R08575. No gene is listed for this step.
Step 10: From the product of step 8: Sedoheptulose 1,7-bisphosphate <=> Sedoheptulose 7-phosphate. Reaction R01845. No gene is listed for this step.
Step 11: Sedoheptulose 7-phosphate + D-Glyceraldehyde 3-phosphate <=> D-Ribose 5-phosphate + D-Xylulose 5-phosphate (R01641, EC 2.2.1.1). Catalysed by transketolase: tktA1, tktB1, tktA2, tktB2, tktB3, tktA3, tktB4, tktA4.
Step 12: D-Ribose 5-phosphate <=> D-Ribulose 5-phosphate (R01056, EC 5.3.1.6). Catalysed by ribose 5-phosphate isomerase B: ripB (Awo_c02120), rpiB (Awo_c08980), Awo_c23300.
Step 13: From the product of step 11: D-Xylulose 5-phosphate <=> D-Ribulose 5-phosphate. D-Ribulose 5-phosphate <=> D-Xylulose 5-phosphate (R01529, EC 5.1.3.1). Catalysed by ribulose-phosphate 3-epimerase: rpe (Awo_c00080).
Step 14: D-Ribulose 5-phosphate <=> D-Ribulose 1,5-bisphosphate. Reaction R01523. No gene is listed for this step.

[Reaction sequence 36 (genes listed for only part of it)]
Step 1: Cob(II)yrinate a,c diamide <=> Adenosyl cobyrinate a,c diamide. Reaction R12184. No gene is listed for this step.
Step 2: Adenosyl cobyrinate a,c diamide <=> Adenosyl cobyrinate hexaamide. Adenosyl cobyrinate a,c diamide + 4 L-Glutamine + 4 ATP + 4 H2O <=> Adenosyl cobyrinate hexaamide + 4 L-Glutamate + 4 Orthophosphate + 4 ADP (R05225, EC 6.3.5.10). Catalysed by adenosylcobyric acid synthase: cbiP (Awo_c30210).
Step 3: Adenosyl cobyrinate hexaamide <=> Adenosyl cobinamide. ATP + Adenosyl cobyrinate hexaamide + (R)-1-Aminopropan-2-ol <=> ADP + Orthophosphate + Adenosyl cobinamide (R07302, EC 6.3.1.10). Catalysed by adenosylcobinamide-phosphate synthase: cobD (Awo_c30200).
Step 4: Adenosyl cobinamide <=> Adenosyl cobinamide phosphate. Adenosyl cobinamide + ATP <=> Adenosyl cobinamide phosphate + ADP (R05221, EC 2.7.1.156). Catalysed by adenosylcobinamide kinase / adenosylcobinamide-phosphate guanylyltransferase: cobU (Awo_c30180). Alternatively: Adenosyl cobinamide + GTP <=> Adenosyl cobinamide phosphate + GDP (R06558, EC 2.7.1.156). Catalysed by adenosylcobinamide kinase / adenosylcobinamide-phosphate guanylyltransferase: cobU.
* Alternative to steps 3-4: Adenosyl cobyrinate hexaamide <=> Adenosyl cobinamide phosphate. Adenosyl cobyrinate hexaamide + D-1-Aminopropan-2-ol O-phosphate + ATP <=> Adenosyl cobinamide phosphate + ADP + Orthophosphate (R06529, EC 6.3.1.10). Catalysed by adenosylcobinamide-phosphate synthase: cobD.
Step 5: Adenosyl cobinamide phosphate <=> Adenosine-GDP-cobinamide. Adenosyl cobinamide phosphate + GTP <=> Adenosine-GDP-cobinamide + Diphosphate (R05222, EC 2.7.7.62). Catalysed by adenosylcobinamide kinase / adenosylcobinamide-phosphate guanylyltransferase: cobU.
Step 6: New starting compound: Dimethylbenzimidazole <=> N1-(5-Phospho-alpha-D-ribosyl)-5,6-dimethylbenzimidazole. Nicotinate D-ribonucleotide + Dimethylbenzimidazole <=> Nicotinate + N1-(5-Phospho-alpha-D-ribosyl)-5,6-dimethylbenzimidazole + H+ (R04148, EC 2.4.2.21). Catalysed by nicotinate-nucleotide--dimethylbenzimidazole phosphoribosyltransferase: cobT1 (Awo_c03240), cobT2 (Awo_c14620).
Step 7: N1-(5-Phospho-alpha-D-ribosyl)-5,6-dimethylbenzimidazole <=> alpha-Ribazole. N1-(5-Phospho-alpha-D-ribosyl)-5,6-dimethylbenzimidazole + H2O <=> alpha-Ribazole + Orthophosphate (R04594, EC 3.1.3.73). Catalysed by alpha-ribazole phosphatase: cobC (Awo_c19250), pgm4 (Awo_c27100).
Step 8: Adenosine-GDP-cobinamide + alpha-Ribazole <=> Cobamide coenzyme. Cobamide coenzyme + GMP <=> Adenosine-GDP-cobinamide + alpha-Ribazole (R05223, EC 2.7.8.26). Catalysed by adenosylcobinamide-GDP ribazoletransferase: cobS (Awo_c18830).

[Reaction sequence 37 (genes listed for only part of it)]
Step 1: GTP <=> 2,5-Diamino-6-(5-phospho-D-ribosylamino)pyrimidin-4(3H)-one. GTP + 4 H2O <=> Formate + 2,5-Diamino-6-(5-phospho-D-ribosylamino)pyrimidin-4(3H)-one + 2 Orthophosphate (R00425, EC 3.5.4.25). Catalysed by 3,4-dihydroxy 2-butanone 4-phosphate synthase / GTP cyclohydrolase II: ribAB (Awo_c00570).
Step 2: 2,5-Diamino-6-(5-phospho-D-ribosylamino)pyrimidin-4(3H)-one <=> 5-Amino-6-(5'-phosphoribosylamino)uracil. 2,5-Diamino-6-(5-phospho-D-ribosylamino)pyrimidin-4(3H)-one + H2O <=> 5-Amino-6-(5'-phosphoribosylamino)uracil + Ammonia (R03459, EC 3.5.4.26). Catalysed by diaminohydroxyphosphoribosylaminopyrimidine deaminase / 5-amino-6-(5-phosphoribosylamino)uracil reductase: ribD (Awo_c00550).
Step 3: 5-Amino-6-(5'-phosphoribosylamino)uracil <=> 5-Amino-6-(5'-phospho-D-ribitylamino)uracil. 5-Amino-6-(5'-phospho-D-ribitylamino)uracil + NADP+ <=> 5-Amino-6-(5'-phosphoribosylamino)uracil + NADPH + H+ (R03458, EC 1.1.1.193). Catalysed by diaminohydroxyphosphoribosylaminopyrimidine deaminase / 5-amino-6-(5-phosphoribosylamino)uracil reductase: ribD.
Step 4: 5-Amino-6-(5'-phospho-D-ribitylamino)uracil <=> 5-Amino-6-(1-D-ribitylamino)uracil. Reaction R07280. No gene is listed for this step.
Step 5: New starting compound: D-Ribulose 5-phosphate <=> L-3,4-Dihydroxybutan-2-one 4-phosphate. D-Ribulose 5-phosphate <=> L-3,4-Dihydroxybutan-2-one 4-phosphate + Formate (R07281, EC 4.1.99.12). Catalysed by 3,4-dihydroxy 2-butanone 4-phosphate synthase / GTP cyclohydrolase II: ribAB.
Step 6: 5-Amino-6-(1-D-ribitylamino)uracil + L-3,4-Dihydroxybutan-2-one 4-phosphate <=> 6,7-Dimethyl-8-(D-ribityl)lumazine. 5-Amino-6-(1-D-ribitylamino)uracil + L-3,4-Dihydroxybutan-2-one 4-phosphate <=> 6,7-Dimethyl-8-(D-ribityl)lumazine + 2 H2O + Orthophosphate (R04457, EC 2.5.1.78). Catalysed by 6,7-dimethyl-8-ribityllumazine synthase: ribH (Awo_c00580).
Step 7: 6,7-Dimethyl-8-(D-ribityl)lumazine <=> Riboflavin. 2 6,7-Dimethyl-8-(D-ribityl)lumazine <=> Riboflavin + 5-Amino-6-(1-D-ribitylamino)uracil (R00066, EC 2.5.1.9). Catalysed by riboflavin synthase: ribE (Awo_c00560).
Step 8: Riboflavin <=> FMN. ATP + Riboflavin <=> ADP + FMN (R00549, EC 2.7.1.26). Catalysed by riboflavin kinase / FMN adenylyltransferase: ribC (Awo_c19490).
Step 9: FMN <=> FAD. ATP + FMN <=> Diphosphate + FAD (R00161, EC 2.7.7.2). Catalysed by riboflavin kinase / FMN adenylyltransferase: ribC.

[Reaction sequence 38]
Step 1: ADP <=> dADP. dADP + Thioredoxin disulfide + H2O <=> Thioredoxin + ADP (R02017, EC 1.17.4.1). Catalysed by ribonucleoside-diphosphate reductase alpha chain: nrdJ (Awo_c19660).
Step 2: dADP <=> dATP. ATP + dADP <=> ADP + dATP (R01137, EC 2.7.4.6). Catalysed by nucleoside-diphosphate kinase: ndk.
Step 3: New starting compound: GDP <=> dGDP. dGDP + Thioredoxin disulfide + H2O <=> GDP + Thioredoxin (R02019, EC 1.17.4.1). Catalysed by ribonucleoside-diphosphate reductase alpha chain: nrdJ.
Step 4: dGDP <=> dGTP. ATP + dGDP <=> ADP + dGTP (R01857, EC 2.7.4.6). Catalysed by nucleoside-diphosphate kinase: ndk.
Step 5: New starting compound: CDP <=> dCDP. dCDP + Thioredoxin disulfide + H2O <=> Thioredoxin + CDP (R02024, EC 1.17.4.1). Catalysed by ribonucleoside-diphosphate reductase alpha chain: nrdJ.
Step 6: dCDP <=> dCTP. ATP + dCDP <=> ADP + dCTP (R02326, EC 2.7.4.6). Catalysed by nucleoside-diphosphate kinase: ndk.
Step 7: New starting compound: UDP <=> dUDP. dUDP + Thioredoxin disulfide + H2O <=> Thioredoxin + UDP (R02018, EC 1.17.4.1). Catalysed by ribonucleoside-diphosphate reductase alpha chain: nrdJ.
Step 8: dUDP <=> dUTP. ATP + dUDP <=> ADP + dUTP (R02331, EC 2.7.4.6). Catalysed by nucleoside-diphosphate kinase: ndk.

[Reaction sequence 39 (genes listed for only part of it)]
Step 1: Acetyl-CoA + Oxaloacetate <=> Citrate. Reaction R00351 (Awo_c19610), as in step 1 of reaction sequence 15.
Step 2: Citrate <=> Isocitrate. Reaction R01325 (acnA), as in step 2 of reaction sequence 15. Then: Reaction R01900 (acnA), as in step 2 of reaction sequence 15. Alternatively: Reaction R01324 (acnA), as in step 2 of reaction sequence 15.
Step 3: Isocitrate <=> 2-Oxoglutarate. Reaction R00709 (icd), as in step 3 of reaction sequence 15.
Step 4: 2-Oxoglutarate + Enzyme N6-(lipoyl)lysine => [Dihydrolipoyllysine-residue succinyltransferase] S-succinyldihydrolipoyllysine. Reaction R00621 then R03316 or R01700. No gene is listed for this step.
Step 5: [Dihydrolipoyllysine-residue succinyltransferase] S-succinyldihydrolipoyllysine => Succinyl-CoA + Enzyme N6-(dihydrolipoyl)lysine. Reaction R02570. No gene is listed for this step.
Step 6: Enzyme N6-(dihydrolipoyl)lysine <=> Enzyme N6-(lipoyl)lysine. Reaction R07618 (acoL1, lpdA1, lpdA2, pdhD, acoL2), as in step 4 of reaction sequence 23.
* Alternative to steps 4-5: 2-Oxoglutarate <=> Succinyl-CoA. 2 Reduced ferredoxin + Succinyl-CoA + CO2 + 2 H+ <=> 2 Oxidized ferredoxin + 2-Oxoglutarate + CoA (R01197, EC 1.2.7.11, 1.2.7.3). Catalysed by 2-oxoglutarate/2-oxoacid ferredoxin oxidoreductase subunit alpha: porA; 2-oxoglutarate/2-oxoacid ferredoxin oxidoreductase subunit beta: porB.
Step 7: Succinyl-CoA <=> Succinate. Reaction R00405 or R00432 or R00727 or R10343. No gene is listed for this step.
Step 8: Succinate <=> Fumarate. Reaction R02164. No gene is listed for this step.
Step 9: Fumarate <=> (S)-Malate. (S)-Malate <=> Fumarate + H2O (R01082, EC 4.2.1.2). Catalysed by fumarate hydratase subunit alpha: fumA (Awo_c13650); fumarate hydratase subunit beta: fumB (Awo_c13660).
Step 10: (S)-Malate <=> Oxaloacetate. Reaction R00342 or R00361. No gene is listed for this step.

[Reaction sequence 40 (genes listed for only part of it)]
Step 1: L-Aspartate <=> 4-Phospho-L-aspartate. Reaction R00480 (lysC1, lysC2), as in step 1 of reaction sequence 11.
Step 2: 4-Phospho-L-aspartate <=> L-Aspartate 4-semialdehyde. Reaction R02291 (asd), as in step 2 of reaction sequence 11.
Step 3: L-Aspartate 4-semialdehyde <=> (2S,4S)-4-Hydroxy-2,3,4,5-tetrahydrodipicolinate. L-Aspartate 4-semialdehyde + Pyruvate <=> (2S,4S)-4-Hydroxy-2,3,4,5-tetrahydrodipicolinate + H2O (R10147, EC 4.3.3.7). Catalysed by 4-hydroxy-tetrahydrodipicolinate synthase: dapA (Awo_c18790).
Step 4: (2S,4S)-4-Hydroxy-2,3,4,5-tetrahydrodipicolinate <=> 2,3,4,5-Tetrahydrodipicolinate. 2,3,4,5-Tetrahydrodipicolinate + NAD+ + H2O <=> (2S,4S)-4-Hydroxy-2,3,4,5-tetrahydrodipicolinate + NADH + H+ (R04198, EC 1.17.1.8). Catalysed by 4-hydroxy-tetrahydrodipicolinate reductase: dapB1 (Awo_c18780). Alternatively: 2,3,4,5-Tetrahydrodipicolinate + NADP+ + H2O <=> (2S,4S)-4-Hydroxy-2,3,4,5-tetrahydrodipicolinate + NADPH + H+ (R04199, EC 1.17.1.8). Catalysed by 4-hydroxy-tetrahydrodipicolinate reductase: dapB1.
Step 5: 2,3,4,5-Tetrahydrodipicolinate <=> N-Succinyl-2-L-amino-6-oxoheptanedioate. Reaction R04365. No gene is listed for this step.
Step 6: N-Succinyl-2-L-amino-6-oxoheptanedioate <=> N-Succinyl-LL-2,6-diaminoheptanedioate. N-Succinyl-LL-2,6-diaminoheptanedioate + 2-Oxoglutarate <=> N-Succinyl-2-L-amino-6-oxoheptanedioate + L-Glutamate (R04475, EC 2.6.1.17). Catalysed by acetylornithine/N-succinyldiaminopimelate aminotransferase: gabT1, argD1, argD2.
Step 7: N-Succinyl-LL-2,6-diaminoheptanedioate <=> LL-2,6-Diaminoheptanedioate. N-Succinyl-LL-2,6-diaminoheptanedioate + H2O <=> Succinate + LL-2,6-Diaminoheptanedioate (R02734, EC 3.5.1.18). Catalysed by succinyl-diaminopimelate desuccinylase: Awo_c00640, Awo_c00650, dapE (Awo_c12310).
Step 8: LL-2,6-Diaminoheptanedioate <=> meso-2,6-Diaminoheptanedioate. Reaction R02735. No gene is listed for this step.
Step 9: meso-2,6-Diaminoheptanedioate <=> L-Lysine. meso-2,6-Diaminoheptanedioate <=> L-Lysine + CO2 (R00451, EC 4.1.1.20). Catalysed by diaminopimelate decarboxylase: lysA (Awo_c17610).

[Reaction sequence 41 (genes listed for only part of it)]
Step 1: L-Aspartate <=> 4-Phospho-L-aspartate. Reaction R00480 (lysC1, lysC2), as in step 1 of reaction sequence 11.
Step 2: 4-Phospho-L-aspartate <=> L-Aspartate 4-semialdehyde. Reaction R02291 (asd), as in step 2 of reaction sequence 11.
Step 3: L-Aspartate 4-semialdehyde <=> L-Homoserine. Reaction R01773 (hom), as in step 3 of reaction sequence 11. Alternatively: Reaction R01775 (hom), as in step 3 of reaction sequence 11.
Step 4: L-Homoserine <=> O-Succinyl-L-homoserine. Succinyl-CoA + L-Homoserine <=> CoA + O-Succinyl-L-homoserine (R01777, EC 2.3.1.46). Catalysed by homoserine O-succinyltransferase/O-acetyltransferase: metA (Awo_c05980).
Step 5: O-Succinyl-L-homoserine <=> L-Cystathionine. Reaction R03260. No gene is listed for this step.
Step 6: From the product of step 3: L-Homoserine <=> O-Phospho-L-homoserine. Reaction R01771 (thrB), as in step 4 of reaction sequence 11.
Step 7: O-Phospho-L-homoserine <=> L-Cystathionine. Reaction R13363. No gene is listed for this step.
Step 8: L-Cystathionine <=> L-Homocysteine. L-Cystathionine + H2O <=> L-Homocysteine + Ammonia + Pyruvate (R01286, EC 4.4.1.13). Catalysed by cysteine-S-conjugate beta-lyase: Awo_c34310.
Step 9: L-Homocysteine <=> L-Methionine. 5-Methyltetrahydrofolate + L-Homocysteine <=> Tetrahydrofolate + L-Methionine (R00946, EC 2.1.1.13). Catalysed by 5-methyltetrahydrofolate--homocysteine methyltransferase: metH (Awo_c28010).

[Reaction sequence 42 (genes listed for only part of it)]
Step 1: Acetyl-CoA <=> Pyruvate. Reaction R01196 (porA, porB, nifJ), as in the alternative to steps 1-3 of reaction sequence 23. Alternatively: Reaction R10866 (nifJ), as in the alternative to steps 1-3 of reaction sequence 23.
Step 2: Pyruvate <=> Phosphoenolpyruvate. ATP + Pyruvate + Orthophosphate <=> AMP + Phosphoenolpyruvate + Diphosphate (R00206, EC 2.7.9.1). Catalysed by pyruvate, orthophosphate dikinase: ppdK1 (Awo_c13780), ppdk2 (Awo_c32170).
Step 3: Phosphoenolpyruvate <=> Oxaloacetate. Reaction R00345. No gene is listed for this step.
* Alternative to steps 2-3: Pyruvate <=> Oxaloacetate. ATP + Pyruvate + HCO3- <=> ADP + Orthophosphate + Oxaloacetate (R00344, EC 6.4.1.1). Catalysed by pyruvate carboxylase: pyc (Awo_c26160).
Step 4: Oxaloacetate <=> (S)-Malate. Reaction R00342. No gene is listed for this step.
Step 5: (S)-Malate <=> Fumarate. Reaction R01082 (fumA, fumB), as in step 9 of reaction sequence 39.
Step 6: Fumarate <=> Succinate. Reaction R02164 or R00402. No gene is listed for this step.
Step 7: Succinate <=> Succinyl-CoA. Reaction R00405. No gene is listed for this step.
Step 8: Succinyl-CoA <=> 2-Oxoglutarate. Reaction R01197 (porA, porB), as in the alternative to steps 4-5 of reaction sequence 39.
Step 9: 2-Oxoglutarate <=> Isocitrate. Reaction R00267. No gene is listed for this step.
Step 10: Isocitrate <=> cis-Aconitate. Reaction R01900 (acnA), as in step 2 of reaction sequence 15.
Step 11: cis-Aconitate <=> Citrate. Reaction R01325 (acnA), as in step 2 of reaction sequence 15.
Step 12: Citrate <=> (3S)-Citryl-CoA. Reaction R01322. No gene is listed for this step.
Step 13: (3S)-Citryl-CoA <=> Oxaloacetate + Acetyl-CoA. Reaction R00354. No gene is listed for this step.

[Reaction sequence 43 (genes listed for only part of it)]
Step 1: Uroporphyrinogen III <=> Precorrin 2. Reaction R03194 (hemCD), as in step 1 of reaction sequence 2.
Step 2: Precorrin 2 <=> Precorrin 3A. S-Adenosyl-L-methionine + Precorrin 2 <=> S-Adenosyl-L-homocysteine + Precorrin 3A + H+ (R03948, EC 2.1.1.130). Catalysed by precorrin-2/cobalt-factor-2 C20-methyltransferase: cbiL.
Step 3: Precorrin 3A <=> Precorrin 3B. Reaction R05217. No gene is listed for this step.
Step 4: Precorrin 3B <=> Precorrin 4. S-Adenosyl-L-methionine + Precorrin 3B <=> S-Adenosyl-L-homocysteine + Precorrin 4 (R05180, EC 2.1.1.131). Catalysed by precorrin-3B C17-methyltransferase / cobalt-factor III methyltransferase: cbiH.
Step 5: Precorrin 4 <=> Precorrin 5. S-Adenosyl-L-methionine + Precorrin 4 <=> S-Adenosyl-L-homocysteine + Precorrin 5 (R05181, EC 2.1.1.133). Catalysed by precorrin-4/cobalt-precorrin-4 C11-methyltransferase: cbiF.
Step 6: Precorrin 5 <=> Precorrin 6X. Reaction R05219. No gene is listed for this step.
Step 7: Precorrin 6X <=> Precorrin 6Y. Precorrin 6Y + NADP+ <=> Precorrin 6X + NADPH + H+ (R05150, EC 1.3.1.54). Catalysed by precorrin-6A/cobalt-precorrin-6A reductase: cbiJ1, cbiJ2.
Step 8: Precorrin 6Y <=> Precorrin 8X. Reaction R05149. No gene is listed for this step.
Step 9: Precorrin 8X <=> Hydrogenobyrinate (R05177, EC 5.4.99.61). Catalysed by precorrin-8X/cobalt-precorrin-8 methylmutase: cbiC1, cbiC2.
Step 10: Hydrogenobyrinate <=> Hydrogenobyrinate a,c diamide. Hydrogenobyrinate + 2 L-Glutamine + 2 ATP + 2 H2O <=> Hydrogenobyrinate a,c diamide + 2 Orthophosphate + 2 L-Glutamate + 2 ADP (R05224, EC 6.3.5.9). Catalysed by cobyrinic acid a,c-diamide synthase: cbiB.
Step 11: Hydrogenobyrinate a,c diamide <=> Cob(II)yrinate a,c diamide. Hydrogenobyrinate a,c diamide + Cobalt ion + ATP + H2O <=> Cob(II)yrinate a,c diamide + Orthophosphate + ADP + H+ (R05227, EC 6.6.1.2). Catalysed by cobaltochelatase CobN: cobN1 (Awo_c10320), cobN2 (Awo_c10370), cobN3 (Awo_c10400).

[Reaction sequence 44 (genes listed for only part of it)]
Step 1: L-Methionine <=> S-Adenosyl-L-methionine. Orthophosphate + Diphosphate + S-Adenosyl-L-methionine <=> ATP + L-Methionine + H2O (R00177, EC 2.5.1.6). Catalysed by S-adenosylmethionine synthetase: metK (Awo_c12870).
Step 2: S-Adenosyl-L-methionine <=> S-Adenosylmethioninamine. Reaction R00178 (speD), as in step 3 of reaction sequence 19.
Step 3: S-Adenosylmethioninamine <=> 5'-Methylthioadenosine. Reaction R01920 (speE), as in step 4 of reaction sequence 19.
Step 4: 5'-Methylthioadenosine <=> 5-Methylthio-D-ribose. 5'-Methylthioadenosine + H2O <=> Adenine + 5-Methylthio-D-ribose (R01401, EC 3.2.2.9). Catalysed by adenosylhomocysteine nucleosidase: mtnN (Awo_c03690).
Step 5: 5-Methylthio-D-ribose <=> S-Methyl-5-thio-D-ribose 1-phosphate. ATP + 5-Methylthio-D-ribose <=> ADP + S-Methyl-5-thio-D-ribose 1-phosphate (R04143, EC 2.7.1.100). Catalysed by 5-methylthioribose kinase: mtnK1 (Awo_c05930), mtnK2 (Awo_c26590).
* Alternative to steps 4-5: 5'-Methylthioadenosine <=> S-Methyl-5-thio-D-ribose 1-phosphate. 5'-Methylthioadenosine + Orthophosphate <=> Adenine + S-Methyl-5-thio-D-ribose 1-phosphate (R01402, EC 2.4.2.28). Catalysed by 5'-methylthioadenosine phosphorylase: mtaP (Awo_c30810).
Step 6: S-Methyl-5-thio-D-ribose 1-phosphate <=> S-Methyl-5-thio-D-ribulose 1-phosphate (R04420, EC 5.3.1.23). Catalysed by methylthioribose-1-phosphate isomerase: mtnA (Awo_c30800).
Step 7: S-Methyl-5-thio-D-ribulose 1-phosphate <=> 2,3-Diketo-5-methylthiopentyl-1-phosphate. Reaction R07392. No gene is listed for this step.
Step 8: 2,3-Diketo-5-methylthiopentyl-1-phosphate <=> 2-Hydroxy-3-keto-5-methylthiopentenyl-1-phosphate. Reaction R07393. No gene is listed for this step.
Step 9: 2-Hydroxy-3-keto-5-methylthiopentenyl-1-phosphate <=> 1,2-Dihydroxy-5-(methylthio)pent-1-en-3-one. Reaction R07394. No gene is listed for this step.
Step 10: 1,2-Dihydroxy-5-(methylthio)pent-1-en-3-one <=> 4-Methylthio-2-oxobutanoic acid. Reaction R07364. No gene is listed for this step.
Step 11: 4-Methylthio-2-oxobutanoic acid => L-Methionine. Reaction R07396 or R12507. No gene is listed for this step.

[Reaction sequence 45 (genes listed for only part of it)]
Step 1: Sulfur-carrier protein <=> Adenylyl-[sulfur-carrier protein]. Reaction R07459. No gene is listed for this step.
Step 2: Adenylyl-[sulfur-carrier protein] <=> Thiocarboxy-[sulfur-carrier protein]. [Enzyme]-S-sulfanylcysteine + Adenylyl-[sulfur-carrier protein] + Reduced acceptor <=> AMP + Thiocarboxy-[sulfur-carrier protein] + [Enzyme]-cysteine + Acceptor (R07461, EC 2.8.1.4). Catalysed by tRNA uracil 4-sulfurtransferase: thiI (Awo_c12950).
Step 3: New starting compound: L-Tyrosine <=> Iminoglycine. L-Tyrosine + S-Adenosyl-L-methionine + Reduced acceptor <=> Iminoglycine + 4-Cresol + 5'-Deoxyadenosine + L-Methionine + Acceptor (R10246, EC 4.1.99.19). Catalysed by 2-iminoacetate synthase: thiH1 (Awo_c00520), thiH2 (Awo_c28130).
Step 4: 1-Deoxy-D-xylulose 5-phosphate + Iminoglycine + Thiocarboxy-[sulfur-carrier protein] <=> 2-[(2R,5Z)-2-Carboxy-4-methylthiazol-5(2H)-ylidene]ethyl phosphate. 1-Deoxy-D-xylulose 5-phosphate + Iminoglycine + Thiocarboxy-[sulfur-carrier protein] <=> 2-[(2R,5Z)-2-Carboxy-4-methylthiazol-5(2H)-ylidene]ethyl phosphate + Sulfur-carrier protein + 2 H2O (R10247, EC 2.8.1.10). Catalysed by thiazole synthase: thiG (Awo_c00510).
Step 5: 2-[(2R,5Z)-2-Carboxy-4-methylthiazol-5(2H)-ylidene]ethyl phosphate <=> 2-(2-Carboxy-4-methylthiazol-5-yl)ethyl phosphate. Reaction R09977. No gene is listed for this step.
Step 6: New starting compound: Aminoimidazole ribotide <=> 4-Amino-2-methyl-5-(phosphooxymethyl)pyrimidine. Aminoimidazole ribotide + S-Adenosyl-L-methionine <=> 4-Amino-2-methyl-5-(phosphooxymethyl)pyrimidine + 5'-Deoxyadenosine + L-Methionine + Formate + CO (R03472, EC 4.1.99.17). Catalysed by phosphomethylpyrimidine synthase: thiC1 (Awo_c01780).
Step 7: 4-Amino-2-methyl-5-(phosphooxymethyl)pyrimidine <=> 4-Amino-5-hydroxymethyl-2-methylpyrimidine diphosphate. Reaction R04509 (thiD), as in step 3 of reaction sequence 26.
Step 8: 4-Amino-5-hydroxymethyl-2-methylpyrimidine diphosphate + 2-(2-Carboxy-4-methylthiazol-5-yl)ethyl phosphate <=> Thiamin monophosphate. 4-Amino-5-hydroxymethyl-2-methylpyrimidine diphosphate + 2-(2-Carboxy-4-methylthiazol-5-yl)ethyl phosphate <=> Thiamin monophosphate + Diphosphate + CO2 (R10712, EC 2.5.1.3). Catalysed by thiamine-phosphate pyrophosphorylase: thiE1, thiE2.
Step 9: Thiamin monophosphate <=> Thiamin diphosphate. Reaction R00617. No gene is listed for this step.

[Reaction sequence 46 (genes listed for only part of it)]
Step 1: L-Glutamate <=> L-Glutamyl-tRNA(Glu). tRNA(Glu) + L-Glutamate + ATP <=> L-Glutamyl-tRNA(Glu) + Diphosphate + AMP (R05578, EC 6.1.1.24). Catalysed by nondiscriminating glutamyl-tRNA synthetase: gltX (Awo_c21840).
Step 2: L-Glutamyl-tRNA(Glu) <=> (S)-4-Amino-5-oxopentanoate. L-Glutamyl-tRNA(Glu) + NADPH + H+ <=> (S)-4-Amino-5-oxopentanoate + tRNA(Glu) + NADP+ (R04109, EC 1.2.1.70). Catalysed by glutamyl-tRNA reductase: hemA (Awo_c30310).
Step 3: (S)-4-Amino-5-oxopentanoate <=> 5-Aminolevulinate. 5-Aminolevulinate <=> (S)-4-Amino-5-oxopentanoate (R02272, EC 5.4.3.8). Catalysed by glutamate-1-semialdehyde 2,1-aminomutase: hemL (Awo_c30270).
Step 4: 5-Aminolevulinate <=> Porphobilinogen. 2 5-Aminolevulinate <=> Porphobilinogen + 2 H2O (R00036, EC 4.2.1.24). Catalysed by porphobilinogen synthase: hemB (Awo_c30280).
Step 5: Porphobilinogen <=> Hydroxymethylbilane. Reaction R00084. No gene is listed for this step.
Step 6: Hydroxymethylbilane <=> Uroporphyrinogen III. Hydroxymethylbilane <=> Uroporphyrinogen III + H2O (R03165, EC 4.2.1.75). Catalysed by uroporphyrinogen III methyltransferase / synthase: hemCD.
Step 7: Uroporphyrinogen III <=> Coproporphyrinogen III. Reaction R03197. No gene is listed for this step.
Step 8: Coproporphyrinogen III <=> Protoporphyrinogen IX. Reaction R03220 or R06895. No gene is listed for this step.
Step 9: Protoporphyrinogen IX <=> Protoporphyrin. Protoporphyrinogen IX + 3 Quinone <=> Protoporphyrin + 3 Hydroquinone (R09489, EC 1.3.5.3). Catalysed by menaquinone-dependent protoporphyrinogen oxidase: Awo_c04310.
Step 10: Protoporphyrin <=> Heme. Reaction R00310. No gene is listed for this step.

[Reaction sequence 47 (genes listed for only part of it)]
Step 1: D-Glyceraldehyde 3-phosphate + Pyruvate <=> 1-Deoxy-D-xylulose 5-phosphate. Reaction R05636. No gene is listed for this step.
Step 2: 1-Deoxy-D-xylulose 5-phosphate <=> 2-C-Methyl-D-erythritol 4-phosphate. Reaction R05688. No gene is listed for this step.
Step 3: 2-C-Methyl-D-erythritol 4-phosphate <=> 4-(Cytidine 5'-diphospho)-2-C-methyl-D-erythritol. 2-C-Methyl-D-erythritol 4-phosphate + CTP <=> 4-(Cytidine 5'-diphospho)-2-C-methyl-D-erythritol + Diphosphate (R05633, EC 2.7.7.60). Catalysed by 2-C-methyl-D-erythritol 4-phosphate cytidylyltransferase: ispD (Awo_c29630).
Step 4: 4-(Cytidine 5'-diphospho)-2-C-methyl-D-erythritol <=> 2-Phospho-4-(cytidine 5'-diphospho)-2-C-methyl-D-erythritol. 4-(Cytidine 5'-diphospho)-2-C-methyl-D-erythritol + ATP <=> 2-Phospho-4-(cytidine 5'-diphospho)-2-C-methyl-D-erythritol + ADP (R05634, EC 2.7.1.148). Catalysed by 4-diphosphocytidyl-2-C-methyl-D-erythritol kinase: ispE (Awo_c28790).
Step 5: 2-Phospho-4-(cytidine 5'-diphospho)-2-C-methyl-D-erythritol <=> 2-C-Methyl-D-erythritol 2,4-cyclodiphosphate. 2-Phospho-4-(cytidine 5'-diphospho)-2-C-methyl-D-erythritol <=> 2-C-Methyl-D-erythritol 2,4-cyclodiphosphate + CMP (R05637, EC 4.6.1.12). Catalysed by 2-C-methyl-D-erythritol 2,4-cyclodiphosphate synthase: ispF (Awo_c03680).
Step 6: 2-C-Methyl-D-erythritol 2,4-cyclodiphosphate <=> 1-Hydroxy-2-methyl-2-butenyl 4-diphosphate. 2-C-Methyl-D-erythritol 2,4-cyclodiphosphate + 2 Reduced ferredoxin <=> 1-Hydroxy-2-methyl-2-butenyl 4-diphosphate + H2O + 2 Oxidized ferredoxin (R08689, EC 1.17.7.1). Catalysed by (E)-4-hydroxy-3-methylbut-2-enyl-diphosphate synthase: ispG (Awo_c25460). Alternatively: 1-Hydroxy-2-methyl-2-butenyl 4-diphosphate + H2O + Oxidized flavodoxin <=> 2-C-Methyl-D-erythritol 2,4-cyclodiphosphate + Reduced flavodoxin (R10859, EC 1.17.7.3). Catalysed by (E)-4-hydroxy-3-methylbut-2-enyl-diphosphate synthase: ispG.
Step 7: 1-Hydroxy-2-methyl-2-butenyl 4-diphosphate <=> Isopentenyl diphosphate. 1-Hydroxy-2-methyl-2-butenyl 4-diphosphate + 2 Reduced ferredoxin + 2 H+ <=> Isopentenyl diphosphate + 2 Oxidized ferredoxin + H2O (R05884, EC 1.17.7.4). Catalysed by 4-hydroxy-3-methylbut-2-en-1-yl diphosphate reductase: ispH (Awo_c09760).
Step 8: Isopentenyl diphosphate <=> Dimethylallyl diphosphate. Reaction R01123. No gene is listed for this step.

[Reaction sequence 48 (genes listed for only part of it)]
Step 1: Malonyl-[acyl-carrier protein] <=> Malonyl-[acp] methyl ester. Reaction R09543. No gene is listed for this step.
Step 2: Malonyl-[acp] methyl ester <=> 3-Ketoglutaryl-[acp] methyl ester. Malonyl-[acp] methyl ester + Malonyl-[acyl-carrier protein] <=> 3-Ketoglutaryl-[acp] methyl ester + CO2 + Acyl-carrier protein (R10115, EC 2.3.1.179). Catalysed by 3-oxoacyl-[acyl-carrier-protein] synthase II: fabF.
Step 3: 3-Ketoglutaryl-[acp] methyl ester <=> 3-Hydroxyglutaryl-[acp] methyl ester. 3-Ketoglutaryl-[acp] methyl ester + NADPH + H+ <=> 3-Hydroxyglutaryl-[acp] methyl ester + NADP+ (R10116, EC 1.1.1.100). Catalysed by 3-oxoacyl-[acyl-carrier protein] reductase: fabG4, fabG6, fabG7, fabG8.
Step 4: 3-Hydroxyglutaryl-[acp] methyl ester <=> Enoylglutaryl-[acp] methyl ester. 3-Hydroxyglutaryl-[acp] methyl ester <=> Enoylglutaryl-[acp] methyl ester + H2O (R10117, EC 4.2.1.59). Catalysed by 3-hydroxyacyl-[acyl-carrier-protein] dehydratase: fabZ.
Step 5: Enoylglutaryl-[acp] methyl ester <=> Glutaryl-[acp] methyl ester. Reaction R10118. No gene is listed for this step.
Step 6: Glutaryl-[acp] methyl ester <=> 3-Ketopimeloyl-[acp] methyl ester. Glutaryl-[acp] methyl ester + Malonyl-[acyl-carrier protein] <=> 3-Ketopimeloyl-[acp] methyl ester + CO2 + Acyl-carrier protein (R10119, EC 2.3.1.179). Catalysed by 3-oxoacyl-[acyl-carrier-protein] synthase II: fabF.
Step 7: 3-Ketopimeloyl-[acp] methyl ester <=> 3-Hydroxypimeloyl-[acp] methyl ester. 3-Ketopimeloyl-[acp] methyl ester + NADPH + H+ <=> 3-Hydroxypimeloyl-[acp] methyl ester + NADP+ (R10120, EC 1.1.1.100). Catalysed by 3-oxoacyl-[acyl-carrier protein] reductase: fabG4, fabG6, fabG7, fabG8.
Step 8: 3-Hydroxypimeloyl-[acp] methyl ester <=> Enoylpimeloyl-[acp] methyl ester. 3-Hydroxypimeloyl-[acp] methyl ester <=> Enoylpimeloyl-[acp] methyl ester + H2O (R10121, EC 4.2.1.59). Catalysed by 3-hydroxyacyl-[acyl-carrier-protein] dehydratase: fabZ.
Step 9: Enoylpimeloyl-[acp] methyl ester <=> Pimeloyl-[acyl-carrier protein] methyl ester. Reaction R10122. No gene is listed for this step.
Step 10: Pimeloyl-[acyl-carrier protein] methyl ester <=> Pimeloyl-[acyl-carrier protein]. Reaction R09725. No gene is listed for this step.

[Reaction sequence 49]
Step 1: UDP <=> dUDP. Reaction R02018 (nrdJ), as in step 7 of reaction sequence 38.
Step 2: dUDP <=> dUTP. Reaction R02331 (ndk), as in step 8 of reaction sequence 38.
Step 3: dUTP <=> dUMP. dUTP + H2O <=> dUMP + Diphosphate (R02100, EC 3.6.1.23). Catalysed by dUTP diphosphatase: dut1 (Awo_c14430), dut2 (Awo_c19520).

Name of this pathway: Metabolic pathways - Acetobacterium woodii
KEGG pathway awo01100
